A KEGG organism pathway
Organism: Penaeus chinensis (fleshy prawn) (Eukaryotes > Animals > other Arthropods > Crustaceans) (part 7 of 10)
The steps and any description are KEGG's general ones. This genome's genes are matched to them by orthology.

Further reactions
* 3',5'-Cyclic AMP <=> AMP. 3',5'-Cyclic AMP + H2O <=> AMP (R00191, EC 3.1.4.17, 3.1.4.53). Catalysed by cAMP-specific phosphodiesterase 4: dnc (125046454); cGMP-inhibited 3',5'-cyclic phosphodiesterase B: 125036917; dual 3',5'-cyclic-AMP and -GMP phosphodiesterase 11: 125042367, 125047014; calcium/calmodulin-dependent 3',5'-cyclic nucleotide phosphodiesterase: 125032662; cGMP-dependent 3',5'-cyclic phosphodiesterase: 125040404; high affinity cAMP-specific and IBMX-insensitive 3',5'-cyclic phosphodiesterase 8: 125039623.
* dATP <=> dADP. dATP + Pyruvate <=> dADP + Phosphoenolpyruvate (R01138, EC 2.7.1.40). Catalysed by pyruvate kinase: 125028931.
* dADP <=> dAMP. ATP + dAMP <=> ADP + dADP (R01547, EC 2.7.4.3). Catalysed by adenylate kinase: Ak1, Ak2; adenylate kinase: Ak6.
* dAMP <=> Deoxyadenosine. dAMP + H2O <=> Deoxyadenosine + Orthophosphate (R02088, EC 3.1.3.5, 3.1.3.89). Catalysed by 5'-nucleotidase: Nt5b, 125044613; 5'-deoxynucleotidase: 125033544.
* Deoxyadenosine <=> Deoxyinosine. Deoxyadenosine + H2O <=> Deoxyinosine + Ammonia (R02556, EC 3.5.4.4). Catalysed by adenosine deaminase: 125038523; adenosine deaminase CECR1: 125027246, 125027383, 125027385.
* Deoxyadenosine <=> Adenine. Deoxyadenosine + Orthophosphate <=> Adenine + 2-Deoxy-D-ribose 1-phosphate (R02557, EC 2.4.2.1). Catalysed by purine-nucleoside phosphorylase: 125033950.
* Sulfite <=> Sulfate. Sulfite + Oxygen + H2O <=> Sulfate + Hydrogen peroxide (R00533, EC 1.8.3.1). Catalysed by sulfite oxidase: shop (125046097).
* Hydrogen sulfide <=> S-Sulfanylglutathione. Hydrogen sulfide + Glutathione + Quinone <=> S-Sulfanylglutathione + Hydroquinone (R11929, EC 1.8.5.8). Catalysed by eukaryotic sulfide quinone oxidoreductase: Sqor (125047216).
* Cob(I)yrinate a,c diamide <=> Adenosyl cobyrinate a,c diamide. Cob(I)yrinate a,c diamide + ATP <=> Adenosyl cobyrinate a,c diamide + Triphosphate (R05220, EC 2.5.1.17). Catalysed by cob(I)alamin adenosyltransferase: 125043235.
* 1-(5'-Phosphoribosyl)-5-amino-4-imidazolecarboxamide <=> 5-Amino-4-imidazolecarboxyamide. 1-(5'-Phosphoribosyl)-5-amino-4-imidazolecarboxamide + Diphosphate <=> 5-Amino-4-imidazolecarboxyamide + 5-Phospho-alpha-D-ribose 1-diphosphate (R04378, EC 2.4.2.7). Catalysed by adenine phosphoribosyltransferase: Aprt.
* Hypoxanthine <=> Deoxyinosine. Deoxyinosine + Orthophosphate <=> Hypoxanthine + 2-Deoxy-D-ribose 1-phosphate (R02748, EC 2.4.2.1). Catalysed by purine-nucleoside phosphorylase: 125033950.
* IMP <=> Hypoxanthine. IMP + Diphosphate <=> Hypoxanthine + 5-Phospho-alpha-D-ribose 1-diphosphate (R01132, EC 2.4.2.8). Catalysed by hypoxanthine phosphoribosyltransferase: 125032863.
* IMP <=> GMP. IMP + Ammonia + NADP+ <=> GMP + NADPH + H+ (R01134, EC 1.7.1.7). Catalysed by GMP reductase: 125025853.
* Dimethylallyl diphosphate <=> tRNA containing 6-isopentenyladenosine. Dimethylallyl diphosphate + tRNA adenine <=> Diphosphate + tRNA containing 6-isopentenyladenosine (R01122, EC 2.5.1.75). Catalysed by tRNA dimethylallyltransferase: 125024761.
* 3-Methyl-2-oxobutanoic acid <=> [Dihydrolipoyllysine-residue (2-methylpropanoyl)transferase] S-(2-methylpropanoyl)dihydrolipoyllysine. 3-Methyl-2-oxobutanoic acid + Enzyme N6-(lipoyl)lysine <=> [Dihydrolipoyllysine-residue (2-methylpropanoyl)transferase] S-(2-methylpropanoyl)dihydrolipoyllysine + CO2 (R01701, EC 1.2.4.4). Catalysed by 2-oxoisovalerate dehydrogenase E1 component subunit alpha: BckdhA; 2-oxoisovalerate dehydrogenase E1 component subunit beta: BckdhB.
* 2-Oxobutanoate <=> 2-(alpha-Hydroxypropyl)thiamine diphosphate. 2-Oxobutanoate + Thiamin diphosphate <=> 2-(alpha-Hydroxypropyl)thiamine diphosphate + CO2 (R10996, EC 1.2.4.4). Catalysed by 2-oxoisovalerate dehydrogenase E1 component subunit alpha: BckdhA; 2-oxoisovalerate dehydrogenase E1 component subunit beta: BckdhB.
* 2-(alpha-Hydroxypropyl)thiamine diphosphate <=> Enzyme N6-(S-propyldihydrolipoyl)lysine. 2-(alpha-Hydroxypropyl)thiamine diphosphate + Enzyme N6-(lipoyl)lysine <=> Enzyme N6-(S-propyldihydrolipoyl)lysine + Thiamin diphosphate (R10997, EC 1.2.4.4). Catalysed by 2-oxoisovalerate dehydrogenase E1 component subunit alpha: BckdhA; 2-oxoisovalerate dehydrogenase E1 component subunit beta: BckdhB.
* (S)-3-Methyl-2-oxopentanoic acid <=> [Dihydrolipoyllysine-residue (2-methylpropanoyl)transferase] S-(2-methylbutanoyl)dihydrolipoyllysine. (S)-3-Methyl-2-oxopentanoic acid + Enzyme N6-(lipoyl)lysine <=> [Dihydrolipoyllysine-residue (2-methylpropanoyl)transferase] S-(2-methylbutanoyl)dihydrolipoyllysine + CO2 (R04225, EC 1.2.4.4). Catalysed by 2-oxoisovalerate dehydrogenase E1 component subunit alpha: BckdhA; 2-oxoisovalerate dehydrogenase E1 component subunit beta: BckdhB.
* (S)-2-Methylbutanoyl-CoA <=> [Dihydrolipoyllysine-residue (2-methylpropanoyl)transferase] S-(2-methylbutanoyl)dihydrolipoyllysine. (S)-2-Methylbutanoyl-CoA + Enzyme N6-(dihydrolipoyl)lysine <=> CoA + [Dihydrolipoyllysine-residue (2-methylpropanoyl)transferase] S-(2-methylbutanoyl)dihydrolipoyllysine (R03174, EC 2.3.1.168). Catalysed by 2-oxoisovalerate dehydrogenase E2 component (dihydrolipoyl transacylase): Dbct.
* alpha-D-Glucose <=> D-Fructose (R00878, EC 5.3.1.5). Catalysed by xylose isomerase: 125039610, 125039611, 125039782, 125045746.
* D-Fructose <=> D-Fructose 6-phosphate. ATP + D-Fructose <=> ADP + D-Fructose 6-phosphate (R00760, EC 2.7.1.1). Catalysed by hexokinase: Hex-A.
* D-Fructose <=> D-Fructose 1-phosphate. ATP + D-Fructose <=> ADP + D-Fructose 1-phosphate (R00866, EC 2.7.1.3). Catalysed by ketohexokinase: 125033576.
* D-Fructose 1-phosphate <=> Glycerone phosphate. D-Fructose 1-phosphate <=> Glycerone phosphate + D-Glyceraldehyde (R02568, EC 4.1.2.13). Catalysed by fructose-bisphosphate aldolase, class I: Ald1.
* alpha-D-Glucose <=> beta-D-Glucose (R01602, EC 5.1.3.3). Catalysed by aldose 1-epimerase: 125046072.
* beta-D-Glucose <=> beta-D-Glucose 6-phosphate. ATP + beta-D-Glucose <=> ADP + beta-D-Glucose 6-phosphate (R01600, EC 2.7.1.1). Catalysed by hexokinase: Hex-A.
* beta-D-Glucose <=> beta-D-Glucose 6-phosphate. beta-D-Glucose + ADP <=> beta-D-Glucose 6-phosphate + AMP (R09086, EC 2.7.1.147). Catalysed by ADP-dependent glucokinase: 125036531.
* alpha-D-Glucose <=> Dextrin. Dextrin + H2O <=> D-Glucose + Dextrin (R01791, EC 3.2.1.3). Catalysed by maltase-glucoamylase: 125036959.
* alpha-D-Glucose 6-phosphate <=> alpha-D-Glucose. alpha-D-Glucose 6-phosphate + H2O <=> alpha-D-Glucose + Orthophosphate (R01788, EC 3.1.3.9). Catalysed by glucose-6-phosphatase: 125029130, 125031698.
* (Man)1 (Ser/Thr)1 <=> (GlcNAc)1 (Man)1 (Ser/Thr)1. UDP-N-acetyl-D-glucosamine + G13027 <=> UDP + G13026 (R07619, EC 2.4.1.-). Catalysed by beta-1,2-N-acetylglucosaminyltransferase: 125036049.
* CTP <=> CMP. CTP + H2O <=> CMP + Diphosphate (R00515, EC 3.6.1.9). Catalysed by ectonucleotide pyrophosphatase/phosphodiesterase family member 1/3: 125026369, 125033296, 125038178, 125040712.
* CMP <=> Cytidine. CMP + H2O <=> Cytidine + Orthophosphate (R00511, EC 3.1.3.5, 3.1.3.91). Catalysed by 5'-nucleotidase: Nt5b, 125044613; 7-methylguanosine nucleotidase: cN-IIIB (125044885).
* Cytidine <=> Uridine. Cytidine + H2O <=> Uridine + Ammonia (R01878, EC 3.5.4.5). Catalysed by cytidine deaminase: 125048409.
* Malonate <=> Malonyl-CoA. ATP + Malonate + CoA <=> AMP + Diphosphate + Malonyl-CoA (R12300, EC 6.2.1.76, 6.2.1.-). Catalysed by malonyl-CoA/methylmalonyl-CoA synthetase: Acsf3.
* Uracil <=> Pseudouridine 5'-phosphate. Uracil + D-Ribose 5-phosphate <=> Pseudouridine 5'-phosphate + H2O (R01055, EC 4.2.1.70). Catalysed by pseudouridylate synthase: 125037444.
* CMP <=> Cytidine. ATP + Cytidine <=> ADP + CMP (R00513, EC 2.7.1.48). Catalysed by uridine kinase: Uck (125038893), l(2)k01209 (125042795).
* CMP <=> Cytidine. UTP + Cytidine <=> UDP + CMP (R00516). Catalysed by uridine kinase: Uck, l(2)k01209.
* CMP <=> Cytidine. GTP + Cytidine <=> GDP + CMP (R00517, EC 2.7.1.48). Catalysed by uridine kinase: Uck, l(2)k01209.
* CMP <=> Cytidine. dATP + Cytidine <=> dADP + CMP (R01548). Catalysed by uridine kinase: Uck, l(2)k01209.
* CMP <=> Cytidine. dGTP + Cytidine <=> dGDP + CMP (R02091). Catalysed by uridine kinase: Uck, l(2)k01209.
* CMP <=> Cytidine. dCTP + Cytidine <=> dCDP + CMP (R02371). Catalysed by uridine kinase: Uck, l(2)k01209.
* CMP <=> Cytidine. dUTP + Cytidine <=> dUDP + CMP (R02372). Catalysed by uridine kinase: Uck, l(2)k01209.
* CTP <=> CDP. CTP + H2O <=> CDP + Orthophosphate (R00569, EC 3.6.1.5). Catalysed by apyrase: 125025655.
* CDP <=> CMP. ATP + CMP <=> ADP + CDP (R00512, EC 2.7.4.14). Catalysed by UMP-CMP kinase: 125037799, Dak1.
* CDP <=> CMP. CDP + H2O <=> CMP + Orthophosphate (R00514, EC 3.6.1.5). Catalysed by apyrase: 125025655.
* dCTP <=> dCMP. dCTP + H2O <=> dCMP + Diphosphate (R01668, EC 3.6.1.12). Catalysed by dCTP diphosphatase: 125033989.
* UTP <=> UDP. UTP + H2O <=> UDP + Orthophosphate (R00159, EC 3.6.1.5). Catalysed by apyrase: 125025655.
* dUDP <=> dUMP. ATP + dUMP <=> ADP + dUDP (R02098, EC 2.7.4.9). Catalysed by dTMP kinase: 125042610.
* D-Proline <=> 1-Pyrroline-2-carboxylate. D-Proline + Oxygen <=> 1-Pyrroline-2-carboxylate + Hydrogen peroxide (R02894, EC 1.4.3.3). Catalysed by D-amino-acid oxidase: 125041240.
* (S)-2,3,4,5-Tetrahydropyridine-2-carboxylate <=> L-Pipecolate. L-Pipecolate + Oxygen <=> (S)-2,3,4,5-Tetrahydropyridine-2-carboxylate + Hydrogen peroxide (R02204, EC 1.5.3.7). Catalysed by sarcosine oxidase / L-pipecolate oxidase: 125029784, 125036063, 125036138, 125036212, 125038166.
* L-Serine <=> D-Serine (R00589, EC 5.1.1.18). Catalysed by serine racemase: 125046522, 125046590.
* D-Serine <=> Pyruvate. D-Serine <=> Pyruvate + Ammonia (R00221, EC 4.3.1.18). Catalysed by D-serine ammonia-lyase: 125037386.
* L-Serine <=> Dehydroalanine. L-Serine <=> Dehydroalanine + H2O (R00590, EC 4.3.1.17). Catalysed by L-serine/L-threonine ammonia-lyase: 125034689.
* L-Serine <=> L-Cysteine. L-Serine + Hydrogen sulfide <=> L-Cysteine + H2O (R00891, EC 4.2.1.22). Catalysed by cystathionine beta-synthase: 125041334.
* L-Serine <=> 5,10-Methylenetetrahydromethanopterin. L-Serine + 5,6,7,8-Tetrahydromethanopterin <=> 5,10-Methylenetetrahydromethanopterin + Glycine + H2O (R09099, EC 2.1.2.1). Catalysed by glycine hydroxymethyltransferase: Shmt, 125041862.
* UDP-N-acetyl-alpha-D-glucosamine <=> Chitin. UDP-N-acetyl-alpha-D-glucosamine + Chitin <=> UDP + Chitin (R02335, EC 2.4.1.16). Catalysed by chitin synthase: kkv (125028586).
* Chitin <=> N-Acetyl-D-glucosamine. Chitin + H2O <=> N-Acetyl-D-glucosamine + Chitin (R01206, EC 3.2.1.14). Catalysed by chitinase: 125024798, 125025124, 125028080, 125028208, 125028331, Cht7 (125029755), 125030388, 125030389, 125030598, 125030632, 125030752, 125030779, 125036704, 125039905, 125040194, 125043230.
* Chitin <=> Chitobiose. Chitin + H2O <=> Chitobiose + Chitin (R02334, EC 3.2.1.14). Catalysed by chitinase: 125024798, 125025124, 125028080, 125028208, 125028331, Cht7, 125030388, 125030389, 125030598, 125030632, 125030752, 125030779, 125036704, 125039905, 125040194, 125043230.
* Chitobiose <=> N-Acetyl-D-glucosamine. Chitobiose + H2O <=> 2 N-Acetyl-D-glucosamine (R00022, EC 3.2.1.52). Catalysed by hexosaminidase: 125028009, 125030517, 125030530, 125030556, 125033499, 125033659, 125041176.
* Uroporphyrinogen I <=> Coproporphyrinogen I. Uroporphyrinogen I <=> Coproporphyrinogen I + 4 CO2 (R04972, EC 4.1.1.37). Catalysed by uroporphyrinogen decarboxylase: Urod.
* Chlorophyllide <=> Chlorophyll a. Chlorophyll a + H2O <=> Chlorophyllide + Phytol (R05618, EC 3.1.1.14). Catalysed by chlorophyllase: 125036948, 125046224.
* Heme <=> Biliverdin. Heme + 3 [Reduced NADPH---hemoprotein reductase] + 3 Oxygen <=> Biliverdin + CO + Fe2+ + 3 [Oxidized NADPH---hemoprotein reductase] + 3 H2O (R00311, EC 1.14.14.18). Catalysed by heme oxygenase 2: Ho (125045005).
* Heme <=> Cytochrome c. Cytochrome c <=> Apocytochrome c + Heme (R02480, EC 4.4.1.17). Catalysed by cytochrome c heme-lyase: Cchl (125029098).
* Heme <=> Heme O. Heme + H2O + trans,trans-Farnesyl diphosphate <=> Heme O + Diphosphate (R07411, EC 2.5.1.141). Catalysed by heme o synthase: Cox10 (125028830).
* Heme O <=> Heme A. Heme O + H2O + 2 Acceptor <=> Heme A + 2 Reduced acceptor (R07412, EC 1.17.99.9). Catalysed by heme a synthase: 125037517.
* L-Proline <=> Hydroxyproline. L-Proline + 2-Oxoglutarate + Oxygen <=> Hydroxyproline + Succinate + CO2 (R01252, EC 1.14.11.2). Catalysed by prolyl 4-hydroxylase: 125032967, 125034654, 125036078, 125039586, 125039595, 125041233, 125041600, 125041952, 125043515, 125045942.
* Hydroxyproline <=> L-1-Pyrroline-3-hydroxy-5-carboxylate. Hydroxyproline + NAD+ <=> L-1-Pyrroline-3-hydroxy-5-carboxylate + NADH + H+ (R03291, EC 1.5.1.2). Catalysed by pyrroline-5-carboxylate reductase: 125039895, 125041811.
* Hydroxyproline <=> L-1-Pyrroline-3-hydroxy-5-carboxylate. Hydroxyproline + NADP+ <=> L-1-Pyrroline-3-hydroxy-5-carboxylate + NADPH + H+ (R03293, EC 1.5.1.2). Catalysed by pyrroline-5-carboxylate reductase: 125039895, 125041811.
* Hydroxyproline <=> L-1-Pyrroline-3-hydroxy-5-carboxylate. Hydroxyproline + Quinone <=> L-1-Pyrroline-3-hydroxy-5-carboxylate + Hydroquinone (R03295, EC 1.5.5.3). Catalysed by hydroxyproline dehydrogenase: 125030369.
* alpha-D-Ribose 1-phosphate <=> D-Ribose 5-phosphate (R01057, EC 5.4.2.2, 5.4.2.7). Catalysed by phosphoglucomutase: Pgm1; phosphoglucomutase / phosphopentomutase: 125029569, 125029676.
* UMP <=> UTP. UTP + H2O <=> UMP + Diphosphate (R00662, EC 3.6.1.9). Catalysed by ectonucleotide pyrophosphatase/phosphodiesterase family member 1/3: 125026369, 125033296, 125038178, 125040712.
* UMP <=> Uridine. UMP + H2O <=> Uridine + Orthophosphate (R00963, EC 3.1.3.5). Catalysed by 5'-nucleotidase: Nt5b, 125044613.
* UMP <=> Uridine. UTP + Uridine <=> UDP + UMP (R00967). Catalysed by uridine kinase: Uck, l(2)k01209.
* UMP <=> Uridine. GTP + Uridine <=> GDP + UMP (R00968, EC 2.7.1.48). Catalysed by uridine kinase: Uck, l(2)k01209.
* UMP <=> Uridine. ITP + Uridine <=> IDP + UMP (R00970). Catalysed by uridine kinase: Uck, l(2)k01209.
* UMP <=> Uridine. dGTP + Uridine <=> dGDP + UMP (R01880). Catalysed by uridine kinase: Uck, l(2)k01209.
* UMP <=> Uridine. dTTP + Uridine <=> dTDP + UMP (R02097). Catalysed by uridine kinase: Uck, l(2)k01209.
* UMP <=> Uridine. dCTP + Uridine <=> dCDP + UMP (R02327). Catalysed by uridine kinase: Uck, l(2)k01209.
* UMP <=> Uridine. dUTP + Uridine <=> dUDP + UMP (R02332). Catalysed by uridine kinase: Uck, l(2)k01209.
* Riboflavin <=> FMN. FMN + H2O <=> Riboflavin + Orthophosphate (R00548, EC 3.1.3.2). Catalysed by low molecular weight phosphotyrosine protein phosphatase: 125029550; lysosomal acid phosphatase: 125027535.
* FAD <=> FMN. FAD + H2O <=> AMP + FMN (R00160, EC 3.6.1.9). Catalysed by ectonucleotide pyrophosphatase/phosphodiesterase family member 1/3: 125026369, 125033296, 125038178, 125040712.
* Thiamin diphosphate <=> Thiamin monophosphate. Thiamin diphosphate + H2O <=> Thiamin monophosphate + Orthophosphate (R00615, EC 3.6.1.15). Catalysed by nucleoside-triphosphatase: 125038746.
* Thiamin diphosphate <=> Thiamin triphosphate. Thiamin diphosphate + ADP <=> Thiamin triphosphate + AMP (R11319, EC 2.7.4.3). Catalysed by adenylate kinase: Ak1, Ak2.
* 1-Phosphatidyl-D-myo-inositol <=> Inositol 1-phosphate. 1-Phosphatidyl-D-myo-inositol + H2O <=> Inositol 1-phosphate + 1,2-Diacyl-sn-glycerol (R03332, EC 3.1.4.11). Catalysed by phosphatidylinositol phospholipase C, gamma-1: sl; phosphatidylinositol phospholipase C, delta: 125037083; phosphatidylinositol phospholipase C, beta: norpA, 125048386; phosphatidylinositol phospholipase C, epsilon: 125032093.
* Inositol 1-phosphate <=> myo-Inositol. Inositol 1-phosphate + H2O <=> myo-Inositol + Orthophosphate (R01185, EC 3.1.3.25). Catalysed by myo-inositol-1(or 4)-monophosphatase: 125037124.
* myo-Inositol + CDP-diacylglycerol <=> 1-Phosphatidyl-D-myo-inositol. CDP-diacylglycerol + myo-Inositol <=> CMP + 1-Phosphatidyl-D-myo-inositol (R01802, EC 2.7.8.11). Catalysed by CDP-diacylglycerol--inositol 3-phosphatidyltransferase: Pis (125048222).
* 1-Phosphatidyl-D-myo-inositol <=> 1-Phosphatidyl-1D-myo-inositol 3-phosphate. ATP + 1-Phosphatidyl-D-myo-inositol <=> ADP + 1-Phosphatidyl-1D-myo-inositol 3-phosphate (R03362, EC 2.7.1.154). Catalysed by phosphatidylinositol-4-phosphate 3-kinase: Pi3K68D (125043513).
* 1-Phosphatidyl-D-myo-inositol <=> 1-Phosphatidyl-1D-myo-inositol 3-phosphate. 1-Phosphatidyl-1D-myo-inositol 3-phosphate + H2O <=> 1-Phosphatidyl-D-myo-inositol + Orthophosphate (R03363, EC 3.1.3.67). Catalysed by phosphatidylinositol-3,4,5-trisphosphate 3-phosphatase and dual-specificity protein phosphatase PTEN: 125027374.
* 1-Phosphatidyl-D-myo-inositol <=> 1-Phosphatidyl-1D-myo-inositol 4-phosphate. 1-Phosphatidyl-1D-myo-inositol 4-phosphate + H2O <=> 1-Phosphatidyl-D-myo-inositol + Orthophosphate (R11680, EC 3.1.3.-). Catalysed by phosphatidylinositol 4-phosphatase: Sac1 (125038524); phosphatidylinositol 4-phosphatase: sp3 (125046387).
* 1-Phosphatidyl-1D-myo-inositol 4-phosphate <=> 1-Phosphatidyl-D-myo-inositol 4,5-bisphosphate. 1-Phosphatidyl-D-myo-inositol 4,5-bisphosphate + H2O <=> 1-Phosphatidyl-1D-myo-inositol 4-phosphate + Orthophosphate (R04404, EC 3.1.3.36). Catalysed by inositol polyphosphate 5-phosphatase INPP5B/F: Ocrl (125034629); inositol polyphosphate 5-phosphatase INPP5E: INPP5E (125034554); synaptojanin: Synj (125043157).
* 1-Phosphatidyl-1D-myo-inositol 4-phosphate <=> 1-Phosphatidyl-1D-myo-inositol 3,4-bisphosphate. ATP + 1-Phosphatidyl-1D-myo-inositol 4-phosphate <=> ADP + 1-Phosphatidyl-1D-myo-inositol 3,4-bisphosphate (R05795, EC 2.7.1.154). Catalysed by phosphatidylinositol-4-phosphate 3-kinase: Pi3K68D.
* (GlcN)1 (Ino(acyl)-P)1 (Man)3 (EtN)1 (P)1 <=> (GlcN)1 (Ino(acyl)-P)1 (Man)4 (EtN)1 (P)1. Dolichyl phosphate D-mannose + G00149 <=> Dolichyl phosphate + G00140 (R07129, EC 2.4.1.-). Catalysed by GPI mannosyltransferase 4: PIG-Z (125027201).
* (GlcN)1 (Ino(acyl)-P)1 (Man)4 (EtN)1 (P)1 <=> (GlcN)1 (Ino(acyl)-P)1 (Man)4 (EtN)2 (P)2. Phosphatidylethanolamine + G00140 <=> 1,2-Diacyl-sn-glycerol + G00141 (R05923, EC 2.7.-.-). Catalysed by GPI ethanolamine phosphate transferase 2/3 subunit F: PIG-F; GPI ethanolamine phosphate transferase 3 subunit O: PIG-O.
* (GlcN)1 (Ino(acyl)-P)1 (Man)4 (EtN)2 (P)2 <=> (GlcN)1 (Ino(acyl)-P)1 (Man)4 (EtN)3 (P)3. Phosphatidylethanolamine + G00141 <=> 1,2-Diacyl-sn-glycerol + G00151 (R05924, EC 2.7.-.-). Catalysed by GPI ethanolamine phosphate transferase 2/3 subunit F: PIG-F; ethanolamine phosphate transferase 2 subunit G: PIG-G.
* 2-Polyprenyl-6-methoxyphenol <=> 2-Polyprenyl-6-methoxy-1,4-benzoquinone. 2-Polyprenyl-6-methoxyphenol + Oxygen <=> 2-Polyprenyl-6-methoxy-1,4-benzoquinone + H2O (R08773, EC 1.14.13.-). Catalysed by 4-hydroxy-3-polyprenylbenzoate 5-hydroxylase / 2-methoxy-6-polyprenylphenol 4-hydroxylase: Coq6.
* 2-Polyprenyl-6-methoxy-1,4-benzoquinone <=> 2-Polyprenyl-3-methyl-6-methoxy-1,4-benzoquinone. 2-Polyprenyl-6-methoxy-1,4-benzoquinone + S-Adenosyl-L-methionine <=> 2-Polyprenyl-3-methyl-6-methoxy-1,4-benzoquinone + S-Adenosyl-L-homocysteine (R08774). Catalysed by 2-methoxy-6-polyprenyl-1,4-benzoquinol methylase: Coq5.
* 2-Polyprenyl-3-methyl-6-methoxy-1,4-benzoquinone <=> 2-Polyprenyl-3-methyl-5-hydroxy-6-methoxy-1,4-benzoquinone. 2-Polyprenyl-3-methyl-6-methoxy-1,4-benzoquinone + Reduced acceptor + Oxygen <=> 2-Polyprenyl-3-methyl-5-hydroxy-6-methoxy-1,4-benzoquinone + Acceptor + H2O (R08775, EC 1.14.13.-). Catalysed by 3-demethoxyubiquinol 3-hydroxylase: Coq7.
* L-Homocysteine <=> L-Methionine. S-Methyl-L-methionine + L-Homocysteine <=> 2 L-Methionine (R11063, EC 2.1.1.10). Catalysed by homocysteine S-methyltransferase: 125047720.
* UDP-glucose <=> D-Glucose 1-phosphate. UDP-glucose + H2O <=> UMP + D-Glucose 1-phosphate (R00287, EC 3.6.1.9). Catalysed by ectonucleotide pyrophosphatase/phosphodiesterase family member 1/3: 125026369, 125033296, 125038178, 125040712.
* Sucrose <=> D-Glucose + D-Fructose. Sucrose + H2O <=> D-Fructose + D-Glucose (R00801, EC 3.2.1.20). Catalysed by alpha-glucosidase: 125027368, 125030483, 125034749, 125047082, 125047181, 125047187; maltase-glucoamylase: 125036959; lysosomal alpha-glucosidase: 125033514, 125035872.
* alpha,alpha-Trehalose <=> D-Glucose. alpha,alpha-Trehalose + H2O <=> 2 D-Glucose (R00010, EC 3.2.1.28). Catalysed by alpha,alpha-trehalase: 125034566.
* UDP-glucose <=> alpha,alpha'-Trehalose 6-phosphate. UDP-glucose + alpha-D-Glucose 6-phosphate <=> UDP + alpha,alpha'-Trehalose 6-phosphate (R02737, EC 2.4.1.15). Catalysed by trehalose 6-phosphate synthase/phosphatase: 125030683, 125030684.
* alpha,alpha'-Trehalose 6-phosphate <=> alpha,alpha-Trehalose. alpha,alpha'-Trehalose 6-phosphate + H2O <=> alpha,alpha-Trehalose + Orthophosphate (R02778, EC 3.1.3.12). Catalysed by trehalose 6-phosphate synthase/phosphatase: 125030683, 125030684.
* UDP-glucuronate <=> D-Glucuronate. UDP-glucuronate + H2O <=> UDP + D-Glucuronate (R08615, EC 2.4.1.17). Catalysed by glucuronosyltransferase: 125025905, 125025914, 125029824, 125031848, 125040736, 125040775, 125040776, 125040844, 125040916.
* D-Glucuronolactone <=> D-Glucarate. D-Glucuronolactone + NAD+ + 2 H2O <=> D-Glucarate + NADH + H+ (R02957, EC 1.2.1.3). Catalysed by aldehyde dehydrogenase (NAD+): Aldh, 125030608, 125045456; aldehyde dehydrogenase family 9 member A1: 125024670; aldehyde dehydrogenase family 7 member A1: Aldh7A1.
* L-Arabitol <=> L-Arabinose. L-Arabitol + NAD+ <=> L-Arabinose + NADH + H+ (R01758, EC 1.1.1.21). Catalysed by aldehyde reductase: 125044752.
* L-Arabitol <=> L-Arabinose. L-Arabitol + NADP+ <=> L-Arabinose + NADPH + H+ (R01759, EC 1.1.1.21). Catalysed by aldehyde reductase: 125044752.
* (GlcNAc)3 (Man)3 (Asn)1 <=> (GlcNAc)3 (LFuc)1 (Man)3 (Asn)1. GDP-L-fucose + G00014 <=> GDP + G10770 (R09319, EC 2.4.1.68). Catalysed by glycoprotein 6-alpha-L-fucosyltransferase: FucT6, 125041843, 125041928, 125042063, 125042064, 125042260, 125042261.
* (Gal)1 (GlcNAc)3 (LFuc)1 (Man)3 (Asn)1 <=> (Gal)1 (GlcNAc)2 (LFuc)1 (Man)3 (Asn)1. G13057 + H2O <=> N-Acetyl-D-glucosamine + G13058 (R09323, EC 3.2.1.52). Catalysed by hexosaminidase: 125039395, 125040828, 125042676.
* (Gal)1 (GlcNAc)2 (LFuc)1 (Man)3 (Asn)1 <=> (Gal)1 (GlcNAc)2 (LFuc)2 (Man)3 (Asn)1. GDP-L-fucose + G13058 <=> GDP + G13059 (R09324, EC 2.4.1.-). Catalysed by alpha-1,3-fucosyltransferase: 125025899, 125027926, 125029880, 125029926, 125034021, 125034022, 125034032, 125034750, 125035379, 125036281, 125037179, 125039007, 125039018, 125039161, 125042601, 125044784, 125045123, 125047942.
* (GlcNAc)3 (LFuc)1 (Man)3 (Asn)1 <=> (GlcNAc)3 (LFuc)2 (Man)3. GDP-L-fucose + G10770 <=> GDP + G05477 (R11318, EC 2.4.1.214). Catalysed by glycoprotein 3-alpha-L-fucosyltransferase: 125033198.
* (GlcNAc)3 (LFuc)2 (Man)3 <=> (GlcNAc)2 (LFuc)2 (Man)3 (Asn)1. G05477 + H2O <=> G10920 + N-Acetyl-D-glucosamine (R11317, EC 3.2.1.52). Catalysed by beta-hexosaminidase Fdl: 125028007.
* (GlcNAc)4 (Man)3 (Xyl)1 (Asn)1 <=> (GlcNAc)4 (LFuc)1 (Man)3 (Xyl)1 (Asn)1. GDP-L-fucose + G00179 <=> GDP + G13056 (R09318, EC 2.4.1.214). Catalysed by glycoprotein 3-alpha-L-fucosyltransferase: 125033198.
* Indole-3-acetaldehyde <=> Indole-3-acetate. Indole-3-acetaldehyde + NAD+ + H2O <=> Indole-3-acetate + NADH + H+ (R02678, EC 1.2.1.3). Catalysed by aldehyde dehydrogenase (NAD+): Aldh, 125030608, 125045456; aldehyde dehydrogenase family 9 member A1: 125024670; aldehyde dehydrogenase family 7 member A1: Aldh7A1.
* 3,4-Dihydroxyphenylacetaldehyde <=> 3,4-Dihydroxyphenylacetate. 3,4-Dihydroxyphenylacetaldehyde + NAD+ + H2O <=> 3,4-Dihydroxyphenylacetate + NADH + H+ (R03300, EC 1.2.1.5). Catalysed by aldehyde dehydrogenase (NAD(P)+): 125029556, 125031807, 125036515.
* 3,4-Dihydroxyphenylacetaldehyde <=> 3,4-Dihydroxyphenylacetate. 3,4-Dihydroxyphenylacetaldehyde + NADP+ + H2O <=> 3,4-Dihydroxyphenylacetate + NADPH + H+ (R03302, EC 1.2.1.5). Catalysed by aldehyde dehydrogenase (NAD(P)+): 125029556, 125031807, 125036515.
* L-Formylkynurenine <=> Formylanthranilate. L-Formylkynurenine + H2O <=> Formylanthranilate + L-Alanine (R03936, EC 3.7.1.3). Catalysed by kynureninase: 125025024, 125025096.
* Formylanthranilate <=> Anthranilate. Formylanthranilate + H2O <=> Formate + Anthranilate (R00988, EC 3.5.1.9). Catalysed by arylformamidase: 125037103.
* Anthranilate <=> L-Kynurenine. L-Kynurenine + H2O <=> Anthranilate + L-Alanine (R00987, EC 3.7.1.3). Catalysed by kynureninase: 125025024, 125025096.
* L-Kynurenine <=> 4-(2-Aminophenyl)-2,4-dioxobutanoate. L-Kynurenine + 2-Oxoglutarate <=> 4-(2-Aminophenyl)-2,4-dioxobutanoate + L-Glutamate (R01956, EC 2.6.1.7). Catalysed by kynurenine---oxoglutarate transaminase / cysteine-S-conjugate beta-lyase / glutamine---phenylpyruvate transaminase: 125031502; kynurenine/2-aminoadipate aminotransferase: 125044894, 125044941, 125044998, 125044999, 125045004, 125045013, 125045126.
* 3-Hydroxyanthranilate <=> Cinnavalininate. 2 3-Hydroxyanthranilate + 4 Oxygen <=> Cinnavalininate + 2 Superoxide + 2 Hydrogen peroxide + 2 H+ (R02670, EC 1.11.1.6). Catalysed by catalase: 125041340.
* Nicotinate D-ribonucleotide <=> Nicotinate. Nicotinate D-ribonucleotide + Diphosphate + ADP + Orthophosphate <=> Nicotinate + 5-Phospho-alpha-D-ribose 1-diphosphate + ATP + H2O + H+ (R01724, EC 6.3.4.21). Catalysed by nicotinate phosphoribosyltransferase: Naprt (125030709).
* Nicotinate D-ribonucleotide <=> Deamino-NAD+. Deamino-NAD+ + H2O <=> AMP + Nicotinate D-ribonucleotide (R03004, EC 3.6.1.22, 3.6.1.9). Catalysed by ectonucleotide pyrophosphatase/phosphodiesterase family member 1/3: 125026369, 125033296, 125038178, 125040712; NAD+ diphosphatase: 125042634.
* Nicotinate D-ribonucleotide <=> Nicotinate D-ribonucleoside. Nicotinate D-ribonucleotide + H2O <=> Nicotinate D-ribonucleoside + Orthophosphate (R03346, EC 3.1.3.5). Catalysed by 5'-nucleotidase: Nt5b, 125044613.
* Nicotinate D-ribonucleoside <=> Nicotinate. Nicotinate D-ribonucleoside + Orthophosphate <=> Nicotinate + alpha-D-Ribose 1-phosphate + H+ (R02295, EC 2.4.2.1). Catalysed by purine-nucleoside phosphorylase: 125033950.
* Nicotinate D-ribonucleotide <=> Nicotinate D-ribonucleoside. Nicotinate D-ribonucleotide + ADP <=> Nicotinate D-ribonucleoside + ATP (R03347, EC 2.7.1.173). Catalysed by nicotinamide/nicotinate riboside kinase: 125035292, 125043888, 125043965.
* NAD+ <=> Nicotinamide. NAD+ + H2O <=> Nicotinamide + ADP-ribose (R00102, EC 3.2.2.6). Catalysed by NAD(+) hydrolase SARM1: Sarm (125040507).
* NAD+ <=> NADP+. ATP + NAD+ <=> ADP + NADP+ (R00104, EC 2.7.1.23). Catalysed by NAD+ kinase: 125043533, Nadk2 (125044192).
* NAD+ <=> Nicotinamide. NAD+ + Histone N6-acetyl-L-lysine + H2O <=> Nicotinamide + Histone-L-lysine + O-Acetyl-ADP-ribose + H+ (R10633, EC 2.3.1.286). Catalysed by NAD-dependent protein deacetylase sirtuin 1: Sirt1 (125041249); NAD-dependent protein deacetylase sirtuin 2: 125042564; NAD-dependent protein deacetylase sirtuin 3: 125045405; NAD-dependent protein deacetylase/lipoamidase sirtuin 4: Sirt4 (125039523); NAD-dependent protein deacetylase sirtuin 5: 125042801; NAD-dependent protein deacetylase sirtuin 6: Sirt6 (125035721).
* NAD+ <=> Nicotinamide. NAD+ + Protein N6-acetyl-L-lysine + H2O <=> Nicotinamide + Protein lysine + O-Acetyl-ADP-ribose + H+ (R10634, EC 2.3.1.286). Catalysed by NAD-dependent protein deacetylase sirtuin 1: Sirt1; NAD-dependent protein deacetylase sirtuin 2: 125042564; NAD-dependent protein deacetylase sirtuin 3: 125045405; NAD-dependent protein deacetylase/lipoamidase sirtuin 4: Sirt4; NAD-dependent protein deacetylase sirtuin 5: 125042801; NAD-dependent protein deacetylase sirtuin 6: Sirt6.
* NAD+ <=> NADP+. NADPH + NAD+ + H+ <=> NADP+ + NADH + H+ (R13176, EC 7.1.1.1). Catalysed by proton-translocating NAD(P)+ transhydrogenase: 125034235.
* dGDP <=> dGTP. dGTP + Pyruvate <=> dGDP + Phosphoenolpyruvate (R01858, EC 2.7.1.40). Catalysed by pyruvate kinase: 125028931.
* dCDP <=> dCMP. ATP + dCMP <=> ADP + dCDP (R01665, EC 2.7.4.14). Catalysed by UMP-CMP kinase: 125037799, Dak1.
* dCDP <=> dCMP. dCDP + H2O <=> dCMP + Orthophosphate (R01667, EC 3.6.1.12). Catalysed by dCTP diphosphatase: 125033989.
* Links Enzyme N6-(lipoyl)lysine + 4-Methyl-2-oxopentanoate and [Dihydrolipoyllysine-residue (2-methylpropanoyl)transferase] S-(3-methylbutanoyl)dihydrolipoyllysine. 4-Methyl-2-oxopentanoate + Enzyme N6-(lipoyl)lysine <=> [Dihydrolipoyllysine-residue (2-methylpropanoyl)transferase] S-(3-methylbutanoyl)dihydrolipoyllysine + CO2 (R01702, EC 1.2.4.4). Catalysed by 2-oxoisovalerate dehydrogenase E1 component subunit alpha: BckdhA; 2-oxoisovalerate dehydrogenase E1 component subunit beta: BckdhB.
* L-Alanine <=> D-Alanine (R00401, EC 5.1.1.1). Catalysed by alanine racemase: 125033556.
* L-Arginine <=> N(omega)-Hydroxyarginine. L-Arginine + Oxygen + NADPH + H+ <=> N(omega)-Hydroxyarginine + NADP+ + H2O (R00558, EC 1.14.13.39). Catalysed by nitric-oxide synthase, brain: Nos (125024535), 125035227.
* N(omega)-Hydroxyarginine <=> Nitric oxide. NADPH + 2 N(omega)-Hydroxyarginine + 2 Oxygen + H+ <=> NADP+ + 2 Nitric oxide + 2 L-Citrulline + 2 H2O (R00111, EC 1.14.13.39). Catalysed by nitric-oxide synthase, brain: Nos, 125035227.
* 4-Aminobutanoate <=> Homocarnosine. Homocarnosine + H2O <=> 4-Aminobutanoate + L-Histidine (R01992, EC 3.4.13.18). Catalysed by cytosolic nonspecific dipeptidase: Cndp2.
* 4-Guanidinobutanoate <=> 4-Aminobutanoate. 4-Guanidinobutanoate + H2O <=> 4-Aminobutanoate + Urea (R01990, EC 3.5.3.7). Catalysed by taurocyamine/4-guanidinobutanoate/3-guanidinopropanoate hydrolase: 125033498, 125033512.
* D-Arginine <=> 5-Guanidino-2-oxopentanoate. D-Arginine + H2O + Oxygen <=> 5-Guanidino-2-oxopentanoate + Ammonia + Hydrogen peroxide (R02923, EC 1.4.3.3). Catalysed by D-amino-acid oxidase: 125041240.
* L-Citrulline <=> L-Arginine. 2 L-Arginine + 4 Oxygen + 3 NADPH + 3 H+ <=> 2 Nitric oxide + 2 L-Citrulline + 3 NADP+ + 4 H2O (R00557, EC 1.14.13.39). Catalysed by nitric-oxide synthase, brain: Nos, 125035227.
* Pyridoxal phosphate <=> Pyridoxamine phosphate. Pyridoxamine phosphate + H2O + Oxygen <=> Pyridoxal phosphate + Ammonia + Hydrogen peroxide (R00277, EC 1.4.3.5). Catalysed by pyridoxamine 5'-phosphate oxidase: 125030583.
* Pyridoxamine phosphate <=> Pyridoxamine. ATP + Pyridoxamine <=> ADP + Pyridoxamine phosphate (R02493, EC 2.7.1.35). Catalysed by pyridoxine kinase: 125036544.
* Pyridoxamine phosphate <=> Pyridoxamine. Pyridoxamine + Orthophosphate <=> Pyridoxamine phosphate + H2O (R02494, EC 3.1.3.74). Catalysed by pyridoxal phosphate phosphatase PHOSPHO2: 125037492.
* D-Gluconic acid <=> D-Glucono-1,5-lactone. D-Glucono-1,5-lactone + H2O <=> D-Gluconic acid (R01519, EC 3.1.1.17). Catalysed by gluconolactonase: 125037079, 125037113, 125037144, 125047265.
* Tryptamine <=> Indole-3-acetaldehyde. Tryptamine + H2O + Oxygen <=> Indole-3-acetaldehyde + Ammonia + Hydrogen peroxide (R02173, EC 1.4.3.4). Catalysed by monoamine oxidase: 125047895.
* Tryptamine <=> N-Methyltryptamine. S-Adenosyl-L-methionine + Tryptamine <=> S-Adenosyl-L-homocysteine + N-Methyltryptamine (R02174, EC 2.1.1.49). Catalysed by methyltransferase: 125036405.

Name of this pathway: Metabolic pathways - Penaeus chinensis (fleshy prawn)
KEGG pathway pchn01100
